A KEGG organism pathway
Organism: Curtobacterium sp. C1 (Prokaryotes > Bacteria > Actinomycetota > Curtobacterium)
The steps and any description are KEGG's general ones. This genome's genes are matched to them by orthology.
Only part of this genome's gene assignments is listed here.

[Reaction sequence 1 (genes listed for only part of it)]
1. 5-Phospho-alpha-D-ribose 1-diphosphate + L-Glutamine => 5-Phosphoribosylamine. 5-Phosphoribosylamine + Diphosphate + L-Glutamate <=> L-Glutamine + 5-Phospho-alpha-D-ribose 1-diphosphate + H2O (R01072, EC 2.4.2.14). Catalysed by amidophosphoribosyltransferase: purF (LQK89_03025).
2. 5-Phosphoribosylamine => 5'-Phosphoribosylglycinamide. ATP + 5-Phosphoribosylamine + Glycine <=> ADP + Orthophosphate + 5'-Phosphoribosylglycinamide (R04144, EC 6.3.4.13). Catalysed by phosphoribosylamine---glycine ligase: purD (LQK89_03005).
3. 5'-Phosphoribosylglycinamide => 5'-Phosphoribosyl-N-formylglycinamide. 10-Formyltetrahydrofolate + 5'-Phosphoribosylglycinamide <=> Tetrahydrofolate + 5'-Phosphoribosyl-N-formylglycinamide (R04325, EC 2.1.2.2). Catalysed by phosphoribosylglycinamide formyltransferase 1: purN (LQK89_15150).
4. 5'-Phosphoribosyl-N-formylglycinamide => 2-(Formamido)-N1-(5'-phosphoribosyl)acetamidine. ATP + 5'-Phosphoribosyl-N-formylglycinamide + L-Glutamine + H2O <=> ADP + Orthophosphate + 2-(Formamido)-N1-(5'-phosphoribosyl)acetamidine + L-Glutamate (R04463, EC 6.3.5.3). Catalysed by phosphoribosylformylglycinamidine synthase subunit PurS: purS (LQK89_02915); phosphoribosylformylglycinamidine synthase subunit PurQ / glutaminase: purQ (LQK89_02910); phosphoribosylformylglycinamidine synthase subunit PurL: purL (LQK89_02905).
5. 2-(Formamido)-N1-(5'-phosphoribosyl)acetamidine => Aminoimidazole ribotide. ATP + 2-(Formamido)-N1-(5'-phosphoribosyl)acetamidine <=> ADP + Orthophosphate + Aminoimidazole ribotide (R04208, EC 6.3.3.1). Catalysed by phosphoribosylformylglycinamidine cyclo-ligase: purM (LQK89_03030).
6. Aminoimidazole ribotide => 5-Carboxyamino-1-(5-phospho-D-ribosyl)imidazole. Reaction R07404.
7. 5-Carboxyamino-1-(5-phospho-D-ribosyl)imidazole <=> 1-(5-Phospho-D-ribosyl)-5-amino-4-imidazolecarboxylate (R07405, EC 5.4.99.18). Catalysed by 5-(carboxyamino)imidazole ribonucleotide mutase: purE (LQK89_10745).
8. 1-(5-Phospho-D-ribosyl)-5-amino-4-imidazolecarboxylate <=> 1-(5'-Phosphoribosyl)-5-amino-4-(N-succinocarboxamide)-imidazole. Reaction R04591.
9. 1-(5'-Phosphoribosyl)-5-amino-4-(N-succinocarboxamide)-imidazole <=> 1-(5'-Phosphoribosyl)-5-amino-4-imidazolecarboxamide. 1-(5'-Phosphoribosyl)-5-amino-4-(N-succinocarboxamide)-imidazole <=> Fumarate + 1-(5'-Phosphoribosyl)-5-amino-4-imidazolecarboxamide (R04559, EC 4.3.2.2). Catalysed by adenylosuccinate lyase: purB (LQK89_01505).
10. 1-(5'-Phosphoribosyl)-5-amino-4-imidazolecarboxamide => 1-(5'-Phosphoribosyl)-5-formamido-4-imidazolecarboxamide. 10-Formyltetrahydrofolate + 1-(5'-Phosphoribosyl)-5-amino-4-imidazolecarboxamide <=> Tetrahydrofolate + 1-(5'-Phosphoribosyl)-5-formamido-4-imidazolecarboxamide (R04560, EC 2.1.2.3). Catalysed by phosphoribosylaminoimidazolecarboxamide formyltransferase / IMP cyclohydrolase: purH (LQK89_15145).
11. 1-(5'-Phosphoribosyl)-5-formamido-4-imidazolecarboxamide <=> IMP. IMP + H2O <=> 1-(5'-Phosphoribosyl)-5-formamido-4-imidazolecarboxamide (R01127, EC 3.5.4.10). Catalysed by phosphoribosylaminoimidazolecarboxamide formyltransferase / IMP cyclohydrolase: purH.

[Reaction sequence 2]
1. IMP => Xanthosine 5'-phosphate. IMP + NAD+ + H2O <=> Xanthosine 5'-phosphate + NADH + H+ (R01130, EC 1.1.1.205). Catalysed by IMP dehydrogenase: guaB (LQK89_15360).
2. Xanthosine 5'-phosphate => GMP. ATP + Xanthosine 5'-phosphate + Ammonia <=> AMP + Diphosphate + GMP (R01230, EC 6.3.5.2). Catalysed by GMP synthase (glutamine-hydrolysing): guaA (LQK89_15295). Alternatively: ATP + Xanthosine 5'-phosphate + L-Glutamine + H2O <=> AMP + Diphosphate + GMP + L-Glutamate (R01231, EC 6.3.5.2). Catalysed by GMP synthase (glutamine-hydrolysing): guaA.
3. GMP <=> GDP. ATP + GMP <=> ADP + GDP (R00332, EC 2.7.4.8). Catalysed by guanylate kinase: gmk (LQK89_09150).
4. GDP <=> GTP. ATP + GDP <=> ADP + GTP (R00330, EC 2.7.4.6). Catalysed by nucleoside-diphosphate kinase: ndk (LQK89_05240).

[Reaction sequence 3]
1. ADP => dADP. dADP + Thioredoxin disulfide + H2O <=> Thioredoxin + ADP (R02017, EC 1.17.4.1). Catalysed by ribonucleoside-diphosphate reductase alpha chain: nrdE (LQK89_14015); ribonucleoside-diphosphate reductase beta chain: nrdF (LQK89_14010).
2. dADP <=> dATP. ATP + dADP <=> ADP + dATP (R01137, EC 2.7.4.6). Catalysed by nucleoside-diphosphate kinase: ndk.
3. New starting compound: GDP => dGDP. dGDP + Thioredoxin disulfide + H2O <=> GDP + Thioredoxin (R02019, EC 1.17.4.1). Catalysed by ribonucleoside-diphosphate reductase alpha chain: nrdE; ribonucleoside-diphosphate reductase beta chain: nrdF.
4. dGDP <=> dGTP. ATP + dGDP <=> ADP + dGTP (R01857, EC 2.7.4.6). Catalysed by nucleoside-diphosphate kinase: ndk.
5. New starting compound: CDP => dCDP. dCDP + Thioredoxin disulfide + H2O <=> Thioredoxin + CDP (R02024, EC 1.17.4.1). Catalysed by ribonucleoside-diphosphate reductase alpha chain: nrdE; ribonucleoside-diphosphate reductase beta chain: nrdF.
6. dCDP => dCTP. ATP + dCDP <=> ADP + dCTP (R02326, EC 2.7.4.6). Catalysed by nucleoside-diphosphate kinase: ndk.
7. New starting compound: UDP => dUDP. dUDP + Thioredoxin disulfide + H2O <=> Thioredoxin + UDP (R02018, EC 1.17.4.1). Catalysed by ribonucleoside-diphosphate reductase alpha chain: nrdE; ribonucleoside-diphosphate reductase beta chain: nrdF.
8. dUDP => dUTP. ATP + dUDP <=> ADP + dUTP (R02331, EC 2.7.4.6). Catalysed by nucleoside-diphosphate kinase: ndk.

[Reaction sequence 4 (genes listed for only part of it)]
1. IMP => N6-(1,2-Dicarboxyethyl)-AMP. GTP + IMP + L-Aspartate <=> GDP + Orthophosphate + N6-(1,2-Dicarboxyethyl)-AMP (R01135, EC 6.3.4.4). Catalysed by adenylosuccinate synthase: LQK89_02360.
2. N6-(1,2-Dicarboxyethyl)-AMP => AMP. N6-(1,2-Dicarboxyethyl)-AMP <=> Fumarate + AMP (R01083, EC 4.3.2.2). Catalysed by adenylosuccinate lyase: purB.
3. AMP <=> ADP. Reaction R00127 or R00333.
4. ADP <=> ATP. ATP + NDP <=> ADP + Nucleoside triphosphate (R00331, EC 2.7.4.6). Catalysed by nucleoside-diphosphate kinase: ndk.

[Further reactions]
IMP => Inosine. IMP + H2O <=> Inosine + Orthophosphate (R01126, EC 3.1.3.5). Catalysed by 5'-nucleotidase: LQK89_02305.
AMP => Adenosine. AMP + H2O <=> Adenosine + Orthophosphate (R00183, EC 3.1.3.5). Catalysed by 5'-nucleotidase: LQK89_02305.
Urate => 5-Hydroxyisourate. Urate + Oxygen + H2O <=> 5-Hydroxyisourate + Hydrogen peroxide (R02106, EC 1.7.3.3). Catalysed by urate oxidase: pucL (LQK89_12565).
5-Hydroxyisourate => 5-Hydroxy-2-oxo-4-ureido-2,5-dihydro-1H-imidazole-5-carboxylate. 5-Hydroxyisourate + H2O <=> 5-Hydroxy-2-oxo-4-ureido-2,5-dihydro-1H-imidazole-5-carboxylate (R06601, EC 3.5.2.17). Catalysed by 5-hydroxyisourate hydrolase: uraH (LQK89_16405).
(S)-Allantoin <=> Allantoate. (S)-Allantoin + H2O <=> Allantoate (R02425, EC 3.5.2.5). Catalysed by allantoinase: allB (LQK89_12040).
GMP => Guanosine. GMP + H2O <=> Guanosine + Orthophosphate (R01227, EC 3.1.3.5). Catalysed by 5'-nucleotidase: LQK89_02305.
D-Ribose 5-phosphate => 5-Phospho-alpha-D-ribose 1-diphosphate. ATP + D-Ribose 5-phosphate <=> AMP + 5-Phospho-alpha-D-ribose 1-diphosphate (R01049, EC 2.7.6.1). Catalysed by ribose-phosphate pyrophosphokinase: LQK89_03755, LQK89_15250.
Hypoxanthine => IMP. IMP + Diphosphate <=> Hypoxanthine + 5-Phospho-alpha-D-ribose 1-diphosphate (R01132, EC 2.4.2.8). Catalysed by hypoxanthine phosphoribosyltransferase: hpt (LQK89_00630).
dAMP <=> Deoxyadenosine. dAMP + H2O <=> Deoxyadenosine + Orthophosphate (R02088, EC 3.1.3.5). Catalysed by 5'-nucleotidase: LQK89_02305.
Xanthine => Xanthosine 5'-phosphate. Xanthosine 5'-phosphate + Diphosphate <=> Xanthine + 5-Phospho-alpha-D-ribose 1-diphosphate (R02142, EC 2.4.2.8). Catalysed by hypoxanthine phosphoribosyltransferase: hpt.
Xanthosine 5'-phosphate => Xanthosine. Xanthosine 5'-phosphate + H2O <=> Xanthosine + Orthophosphate (R02719, EC 3.1.3.5). Catalysed by 5'-nucleotidase: LQK89_02305.
3',5'-Cyclic AMP => AMP. 3',5'-Cyclic AMP + H2O <=> AMP (R00191, EC 3.1.4.53). Catalysed by 3',5'-cyclic-AMP phosphodiesterase: LQK89_08470.
Guanine => GMP. GMP + Diphosphate <=> Guanine + 5-Phospho-alpha-D-ribose 1-diphosphate (R01229, EC 2.4.2.8). Catalysed by hypoxanthine phosphoribosyltransferase: hpt.
dGTP => dGMP. dGTP + H2O <=> dGMP + Diphosphate (R01855, EC 3.6.1.-). Catalysed by XTP/dITP diphosphohydrolase: rdgB (LQK89_04640).
dGMP <=> Deoxyguanosine. dGMP + H2O <=> Deoxyguanosine + Orthophosphate (R01968, EC 3.1.3.5). Catalysed by 5'-nucleotidase: LQK89_02305.
dGMP <=> dGDP. ATP + dGMP <=> ADP + dGDP (R02090, EC 2.7.4.8). Catalysed by guanylate kinase: gmk.
N6-Succino-2-amino-2'-deoxyadenylate => dZMP. N6-Succino-2-amino-2'-deoxyadenylate <=> dZMP + Fumarate (R12851, EC 4.3.2.2). Catalysed by adenylosuccinate lyase: purB.
dZMP => dZDP. dZMP + ATP <=> dZDP + ADP (R12852, EC 2.7.4.8). Catalysed by guanylate kinase: gmk.
dZDP => dZTP. dZDP + ATP <=> dZTP + ADP (R12853, EC 2.7.4.6). Catalysed by nucleoside-diphosphate kinase: ndk.
IDP <=> ITP. ATP + IDP <=> ADP + ITP (R00722, EC 2.7.4.6). Catalysed by nucleoside-diphosphate kinase: ndk.
ITP => IMP. ITP + H2O <=> IMP + Diphosphate (R00720, EC 3.6.1.66). Catalysed by XTP/dITP diphosphohydrolase: rdgB.
alpha-D-Ribose 1-phosphate <=> D-Ribose 5-phosphate (R01057, EC 5.4.2.2). Catalysed by phosphoglucomutase: pgm (LQK89_03320).
XTP => Xanthosine 5'-phosphate. XTP + H2O <=> Xanthosine 5'-phosphate + Diphosphate (R02720, EC 3.6.1.66). Catalysed by XTP/dITP diphosphohydrolase: rdgB.
dIDP <=> dITP. ATP + dIDP <=> ADP + dITP (R03530, EC 2.7.4.6). Catalysed by nucleoside-diphosphate kinase: ndk.
dITP => 2'-Deoxyinosine 5'-phosphate. dITP + H2O <=> 2'-Deoxyinosine 5'-phosphate + Diphosphate (R03531, EC 3.6.1.66). Catalysed by XTP/dITP diphosphohydrolase: rdgB.

The pathway described above: Purine metabolism - Curtobacterium sp. C1
KEGG pathway curz00230
Class: Metabolism > Nucleotide metabolism

[Modules complete in this genome]
De novo purine biosynthesis, PRPP + glutamine => IMP (M00048)
Adenine ribonucleotide biosynthesis, IMP => ADP,ATP (M00049)
Guanine ribonucleotide biosynthesis, IMP => GDP,GTP (M00050)
Deoxyribonucleotide biosynthesis, ADP/GDP/CDP/UDP => dATP/dGTP/dCTP/dUTP (M00053)
PRPP biosynthesis, ribose-5P => PRPP (M00005)
